One subsystem of AGORA2 Bacillus cereus HuA2 3, a genome-scale metabolic model of Bacillus cereus HuA2 3, version 2.01: 24 reactions and 23 genes.

reaction | equation | compartment | EC | gene rule | PMID
Alpha-Amylase, Extracellular (Strch1 -> Strch2) | 8 H2O + starch, structure 1 (1,6-{7[1,4-Glc], 4[1,4-Glc]}) → 8 D-glucose + starch, structure 2 (1,6-{2[1,4-Glc], [1,4-Glc]}) | extracellular space | - | - | -
Oligo-1, 6-Glucosidase (Strch2 ->Strch3), Extracellular | H2O + starch, structure 2 (1,6-{2[1,4-Glc], [1,4-Glc]}) → D-glucose + Maltose | extracellular space | - | - | -
Alpha-Amylase, Extracellular (Glygn2 -> Glygn4) | glycogen, structure 2 (glycogenin-1,6-{7[1,4-Glc], 4[1,4-Glc]}) + 8 H2O → 8 D-glucose + glycogen, structure 4 (glycogenin-1,6-{2[1,4-Glc], [1,4-Glc]}) | extracellular space | - | - | -
Oligo-1, 6-Glucosidase (Glygn4 -> Glygn5), Extracellular | glycogen, structure 4 (glycogenin-1,6-{2[1,4-Glc], [1,4-Glc]}) + H2O → D-glucose + glycogen, structure 5 (glycogenin-2[1,4-Glc]) | extracellular space | - | - | -
Glucoamylase, Extracellular (Glygn5 -> Malt) | glycogen, structure 5 (glycogenin-2[1,4-Glc]) + H2O → Tyr-194 of apo-glycogenin protein (primer for glycogen synthesis) + Maltose | extracellular space | - | - | -
1,4-beta-D-Glucan glucohydrolase | cellobiose + H2O → 2 D-glucose | cytosol | 3.2.1.21 | IG5_RS09285 or IG5_RS19150 or IG5_RS18850 | -
beta-glucosidase (methyl-alpha-D-glucoside) | H2O + alpha-Methyl-D-glucoside ⇌ D-glucose + methanol | cytosol | 3.2.1.21 | IG5_RS19150 or IG5_RS09285 or IG5_RS18850 | -
beta-glucosidase | H2O + beta-Methylglucoside ⇌ D-glucose + methanol | cytosol | 3.2.1.21 | IG5_RS09285 or IG5_RS19150 or IG5_RS18850 | -
Sucrose:sucrose 1F-beta-D-fructosyltransferase | 2 Sucrose ⇌ 1F-beta-D-Fructosylsucrose + D-glucose | cytosol | - | IG5_RS05545 or WP_000658377.1 or WP_001110354.1 or IG5_RS27545 | -
Maltodextrin glucosidase (dextrin) | Dextrin + 5 H2O → 6 D-glucose | cytosol | 3.2.1.20 | WP_000415210.1 or WP_001044719.1 or IG5_RS24200 | -
glycogen synthase (ADPGlc) | ADP alpha-D-glucoside(2-) → ADP + Glycogen + H+ | cytosol | 2.4.1.21 | IG5_RS28430 | -
glycogen phosphorylase | Glycogen + phosphate → D-Glucose 1-phosphate | cytosol | - | IG5_RS28425 | -
3 phospho D glyceroyl phosphate alpha D glucose 1 phosphate 6 phosphotransferase | 3-Phospho-D-glyceroyl phosphate + D-Glucose 1-phosphate → 3-Phospho-D-glycerate + Alpha-D-Glucose 1,6-bisphosphate | cytosol | - | IG5_RS27085 | -
Glucose-1-phosphate cytidylyltransferase (EC 2.7.7.33) | CTP + D-Glucose 1-phosphate + H+ ⇌ CDPglucose + Diphosphate | cytosol | 2.7.7.33 | IG5_RS20600 or WP_000648794.1 | -
D Glucose 1 phosphate D glucose 1 phosphate 6 phosphotransferase irreversible | 2 D-Glucose 1-phosphate + H+ → Alpha-D-Glucose 1,6-bisphosphate + D-glucose | cytosol | - | WP_001227497.1 | -
Isomaltose 6-alpha-D-glucanohydrolase | H2O + Isomaltose, Brachiose → 2 D-glucose | cytosol | 3.2.1.10 | WP_000415210.1 or IG5_RS24200 or WP_001044719.1 | -
Maltodextrin glucosidase (maltoheptaose) | H2O + maltoheptaose → D-glucose + Maltohexaose | cytosol | 3.2.1.1 | IG5_RS24200 or WP_001044719.1 or WP_000415210.1 | -
Maltodextrin glucosidase (maltohexaose) | H2O + Maltohexaose → D-glucose + maltopentaose | cytosol | 3.2.1.1 | WP_001044719.1 or IG5_RS24200 or WP_000415210.1 | -
Maltodextrin glucosidase (maltopentaose) | H2O + maltopentaose → D-glucose + Maltotetraose | cytosol | 3.2.1.1 | WP_000415210.1 or IG5_RS24200 or WP_001044719.1 | -
Maltodextrin glucosidase (maltotetraose) | H2O + Maltotetraose → D-glucose + maltotriose | cytosol | 3.2.1.1 | IG5_RS24200 or WP_001044719.1 or WP_000415210.1 | -
Maltodextrin Glucosidase (Maltotriose) | H2O + maltotriose → D-glucose + Maltose | cytosol | 3.2.1.20 | IG5_RS24200 or WP_001044719.1 or WP_000415210.1 | -
Alpha-Glucosidase | H2O + Maltose → 2 D-glucose | cytosol | 3.2.1.20 | (WP_001044719.1 or IG5_RS24200 or WP_000415210.1) or IG5_RS04630 | -
maltose O-acetyltransferase | Acetyl-CoA + Maltose ⇌ Acetyl-maltose + CoA | cytosol | 2.3.1.79 | (WP_002049131.1 or WP_000845607.1 or IG5_RS27410 or IG5_RS20505) or IG5_RS16625 | -
trehalose-6-phosphate hydrolase | H2O + alpha,alpha-Trehalose 6-phosphate → D-Glucose 6-phosphate + D-glucose | cytosol | 3.2.1.93 | IG5_RS05705 | -

Genes: IG5_RS09285, IG5_RS19150, IG5_RS18850, WP_000415210.1, WP_001044719.1, IG5_RS24200, IG5_RS27085, IG5_RS20600, WP_000648794.1, WP_001227497.1, IG5_RS28425, IG5_RS28430, IG5_RS04630, WP_002049131.1, WP_000845607.1, IG5_RS27410, IG5_RS20505, IG5_RS16625, IG5_RS05545, WP_000658377.1, WP_001110354.1, IG5_RS27545, IG5_RS05705

Subsystem: Starch and sucrose metabolism